AGORA 1.03 Bacillus altitudinis 41KF2b: Reactions with no subsystem
Organism: Bacillus altitudinis 41KF2b
17 reactions and 25 genes.

1. ATP synthase (four protons for one ATP)
   ADP [cytosol] + 4 H+ [extracellular space] + phosphate [cytosol] => ATP [cytosol] + H2O [cytosol] + 3 H+ [cytosol]
   Genes: unknown genes and g.239788.CDS.1692 and g.239788.CDS.1412 and g.239788.CDS.1118 and unknown gene and g.239788.CDS.1605 and g.239788.CDS.1774 and g.239788.CDS.1940

2. cytochrome oxidase bd (ubiquinol-8: 2 protons)
   2 H+ [cytosol] + 0.5 O2 [cytosol] + Ubiquinol-8 [cytosol] => H2O [cytosol] + 2 H+ [extracellular space] + Ubiquinone-8 [cytosol]
   Genes: ((g.239788.CDS.2668 or g.239788.CDS.1887) and (g.239788.CDS.2496 or g.239788.CDS.1086)) or (g.239788.CDS.1475 and unknown genes and g.239788.CDS.2479 and g.239788.CDS.2563 and unknown genes

3. menaquinol oxidase (7:2 protons)
   4 H+ [cytosol] + Menaquinol 7 [cytosol] + 0.5 O2 [cytosol] => H2O [cytosol] + 4 H+ [extracellular space] + Menaquinone 7 [cytosol]
   Genes: g.239788.CDS.2161 and g.239788.CDS.2278 and g.239788.CDS.2211 and g.239788.CDS.2710

4. FMNH2-dependent monooxygenase, EC 1.14.14.5
   Reduced FMN + Isethionic acid + O2 => FMN + glycolaldehyde + H2O + H+ + Sulfite  (cytosol)
   Genes: g.239788.CDS.2101

5. FMNH2-dependent monooxygenase (methanesulfonate), EC 1.14.14.34, 1.14.14.5, 1.14.14.
   Reduced FMN + methanesulfonate + O2 => formaldehyde + FMN + H2O + H+ + Sulfite  (cytosol)
   Genes: g.239788.CDS.2101

6. FMNH2-dependent monooxygenase (ethanesulfonate)
   ethanesulfonate + Reduced FMN + O2 => acetaldehyde + FMN + H2O + H+ + Sulfite  (cytosol)
   Genes: g.239788.CDS.2101

7. FMNH2-dependent monooxygenase (butanesulfonate), EC 1.14.14.5
   butanesulfonate + Reduced FMN + O2 => Butanal + FMN + H2O + H+ + Sulfite  (cytosol)
   Genes: g.239788.CDS.2101

8. FMN-dependent monooxygenase (hexanesulfonate)
   Reduced FMN + hexanesulfonate + O2 => FMN + H2O + H+ + hexanal + Sulfite  (cytosol)
   Genes: g.239788.CDS.2101

9. FMNH2-dependent monooxygenase (sulfoacetate)
   Reduced FMN + O2 + sulfoacetate => FMN + glyoxylate + H2O + H+ + Sulfite  (cytosol)
   Genes: g.239788.CDS.2101

10. hydrogenase (ubiquinone-8: 2 protons)
   Hydrogen [cytosol] + 2 H+ [cytosol] + Ubiquinone-8 [cytosol] => 2 H+ [extracellular space] + Ubiquinol-8 [cytosol]
   Genes: unknown genes and (g.239788.CDS.1887 or g.239788.CDS.2668) and unknown genes

11. NADH dehydrogenase (ubiquinone-8 )
   H+ + NADH + Ubiquinone-8 => NAD+ + Ubiquinol-8  (cytosol)
   Genes: g.239788.CDS.2783 or g.239788.CDS.1179 or g.239788.CDS.1455

12. NADH dehydrogenase (demethylmenaquinone-8 & 0 protons)
   2-Demethylmenaquinone 8 + H+ + NADH => 2-Demethylmenaquinol 8 + NAD+  (cytosol)
   Genes: g.239788.CDS.2783 or g.239788.CDS.1455 or g.239788.CDS.1179

13. nitrite Reductase (NADH), EC 1.7.1.15, 1.7.1.4
   5 H+ + 3 NADH + Nitrite => 2 H2O + 3 NAD+ + Ammonium  (cytosol)
   Genes: g.239788.CDS.2321 and (g.239788.CDS.2881 or g.239788.CDS.2912) and g.239788.CDS.2787

14. Nitrite reductase (NADP), EC 1.7.1.4
   5 H+ + 3 NADPH + Nitrite => 2 H2O + 3 NADP+ + Ammonium  (cytosol)
   Genes: (g.239788.CDS.2881 or g.239788.CDS.2912) or g.239788.CDS.2321

15. cytochrome oxidase bd (menaquinol-8: 2 protons)
   2 H+ [cytosol] + Menaquinol 8 [cytosol] + 0.5 O2 [cytosol] => H2O [cytosol] + 2 H+ [extracellular space] + Menaquinone 8 [cytosol]
   Genes: (g.239788.CDS.1887 or g.239788.CDS.2668) or (g.239788.CDS.1086 or g.239788.CDS.2496) or g.239788.CDS.1475

16. NADH dehydrogenase (menaquinone-8 & 0 protons)
   H+ + Menaquinone 8 + NADH => Menaquinol 8 + NAD+  (cytosol)
   Genes: g.239788.CDS.2783 or g.239788.CDS.1455 or g.239788.CDS.1179

17. biomass142
   0.0079397 10-Formyltetrahydrofolate + 0.0079397 2-Demethylmenaquinone 8 + 0.0079397 5-Methyltetrahydrofolate + 0.0079397 acyl carrier protein + 0.0018061 Peptidoglycan polymer (n subunits) + 0.0079397 Adenosylcobalamin + 0.0018061 Anteisoheptadecanoyllipoteichoic acid (n=24), linked, unsubstituted + 0.0018061 Anteisoheptadecanoyllipoteichoic acid (n=24), linked, N-acetyl-D-glucosamine + 0.0018061 Anteisoheptadecanoyllipoteichoic acid (n=24), linked, D-alanine substituted + 0.0018061 Anteisoheptadecanoyllipoteichoic acid (n=24), linked, glucose substituted + 0.26756 L-alanine + 0.0079397 S-Adenosyl-L-methionine + 0.1934 L-argininium(1+) + 0.14833 L-asparagine + 0.14833 L-aspartate(1-) + 41.2914 ATP + 0.0079397 calcium(2+) + 0.0079397 Chloride + 0.0085871 cardiolipin (tetraoctadecanoyl, n-C18:0) + 0.0085871 cardiolipin (14-methyl-hexadecanoyl, anteiso-C17) + 0.0085871 cardiolipin (15-methyl-hexadecanoyl, iso-C17) + 0.0079397 CoA + 0.0079397 Co2+ + 0.026124 CTP + 0.0079397 Cu2+ + 0.056954 L-cysteine + 0.015786 dATP + 0.01109 dCTP + 0.01109 dGTP + DNA replication + 0.015786 dTTP + 0.0079397 FAD + 0.0079397 Fe2+ + 0.0079397 Fe3+ + 0.26101 L-glutamine + 0.26101 L-glutamate(1-) + 0.40933 Glycine + 0.0018061 glycerol teichoic acid (n=45), linked, unsubstituted + 0.0018061 glycerol teichoic acid (n=45), linked, D-ala substituted + 0.0018061 glycerol teichoic acid (n=45), linked, glucose substituted + 0.0079397 Reduced glutathione + 0.042403 GTP + 41.257 H+ + 0.081948 L-histidine + 0.0018061 Isoheptadecanoyllipoteichoic acid (n=24), linked, unsubstituted + 0.0018061 Isoheptadecanoyllipoteichoic acid (n=24), linked, N-acetyl-D-glucosamine + 0.0018061 Isoheptadecanoyllipoteichoic acid (n=24), linked, D-alanine substituted + 0.0018061 Isoheptadecanoyllipoteichoic acid (n=24), linked, glucose substituted + 0.27043 L-isoleucine + 0.0079397 potassium + 0.34746 L-leucine + 0.3237 L-lysinium(1+) + 0.1135 L-methionine + 0.0079397 magnesium + 0.0079397 Mn2+ + 0.0079397 Menaquinone 8 + 0.0079397 NAD+ + 0.0079397 NADP+ + 0.0085871 phosphatidylethanolamine (dioctadecanoyl, n-C18:0) + 0.0085871 Phosphatidylethanolamine (14-methyl-hexadecanoyl, anteiso-C17) + 0.0085871 Phosphatidylethanolamine (15-methyl-hexadecanoyl, iso-C17) + 0.0085871 Phosphatidylglycerol (dioctadecanoyl, n-C18:0) + 0.0085871 Phosphatidylglycerol (14-methyl-hexadecanoyl, anteiso-C17) + 0.0085871 Phosphatidylglycerol (15-methyl-hexadecanoyl, iso-C17) + 0.17619 L-phenylalanine + 0.0079397 Protoheme + 0.16103 L-proline + Protein biosynthesis + 0.0079397 Putrescine + 0.0079397 Pyridoxal 5-phosphate + 0.0079397 Ubiquinone-8 + 0.0079397 Riboflavin + RNA transcription + 0.21675 L-serine + 0.0079397 Siroheme + 0.0079397 sulfate + 0.0079397 Spermidine + 0.0018061 Stearoyllipoteichoic acid (n=24), linked, unsubstituted + 0.0018061 Stearoyllipoteichoic acid (n=24), linked, N-acetyl-D-glucosamine + 0.0018061 Stearoyllipoteichoic acid (n=24), linked, D-alanine substituted + 0.0018061 Stearoyllipoteichoic acid (n=24), linked, glucose substituted + 0.0018061 minor teichoic acid (acetylgalactosamine glucose phosphate, n=30) + 0.0079397 5,6,7,8-Tetrahydrofolate + 0.0079397 Thiamine diphosphate + 0.18684 L-threonine + 0.054496 L-tryptophan + 0.11104 L-tyrosine + 0.0018061 Undecaprenyl diphosphate + 0.028225 UTP + 0.30772 L-valine + 0.0079397 Zinc => 0.0072242 Peptidoglycan polymer (n-1 subunits) + 41.257 ADP + 0.0079397 apoprotein + Produced biomass + 0.0079397 Cobinamide + 0.0079397 5,6-Dimethylbenzimidazole + 45.354 H2O + 41.2491 phosphate + 0.1849 Diphosphate  (cytosol)